Pinene, camphor and geraniol degradation - Variovorax sp. PAMC28562
KEGG pathway vax00907
Organism: Variovorax sp. PAMC28562 (Prokaryotes > Bacteria > Betaproteobacteria > Variovorax)
Projected from a reference pathway through KEGG orthologs, so not all of it need apply to this organism.
Class: Metabolism > Metabolism of terpenoids and polyketides

Reactions
- Geranoyl-CoA => 3-(4-Methylpent-3-en-1-yl)pent-2-enedioyl-CoA. ATP + Geranoyl-CoA + HCO3- <=> ADP + Orthophosphate + 3-(4-Methylpent-3-en-1-yl)pent-2-enedioyl-CoA (R03494, EC 6.4.1.5). Catalysed by geranyl-CoA carboxylase alpha subunit: H7F36_11395; geranyl-CoA carboxylase beta subunit: H7F36_11385.
- 3-Hydroxy-3-(4-methylpent-3-en-1-yl)glutaryl-CoA => 7-Methyl-3-oxo-6-octenoyl-CoA. 3-Hydroxy-3-(4-methylpent-3-en-1-yl)glutaryl-CoA <=> 7-Methyl-3-oxo-6-octenoyl-CoA + Acetate (R08090, EC 4.1.3.4). Catalysed by hydroxymethylglutaryl-CoA lyase: H7F36_02255, H7F36_03545.
- 7-Methyl-3-oxo-6-octenoyl-CoA => 5-Methylhex-4-enoyl-CoA. 7-Methyl-3-oxo-6-octenoyl-CoA + CoA <=> 5-Methylhex-4-enoyl-CoA + Acetyl-CoA (R08091, EC 2.3.1.16). Catalysed by acetyl-CoA acyltransferase: H7F36_03795, H7F36_08700, H7F36_16610.
- (2E)-5-Methylhexa-2,4-dienoyl-CoA => 3-Hydroxy-5-methylhex-4-enoyl-CoA. (2E)-5-Methylhexa-2,4-dienoyl-CoA + H2O <=> 3-Hydroxy-5-methylhex-4-enoyl-CoA (R08093, EC 4.2.1.17). Catalysed by enoyl-CoA hydratase: H7F36_01925.
- 5-Methyl-3-oxo-4-hexenoyl-CoA => 3-Methylcrotonyl-CoA. 5-Methyl-3-oxo-4-hexenoyl-CoA + CoA <=> 3-Methylcrotonyl-CoA + Acetyl-CoA (R08095, EC 2.3.1.16). Catalysed by acetyl-CoA acyltransferase: H7F36_03795, H7F36_08700, H7F36_16610.
- cis-2-Methyl-5-isopropylhexa-2,5-dienoyl-CoA => 3-Hydroxy-2,6-dimethyl-5-methylene-heptanoyl-CoA. cis-2-Methyl-5-isopropylhexa-2,5-dienoyl-CoA + H2O <=> 3-Hydroxy-2,6-dimethyl-5-methylene-heptanoyl-CoA (R06411, EC 4.2.1.17). Catalysed by enoyl-CoA hydratase: H7F36_01925.
- trans-2-Methyl-5-isopropylhexa-2,5-dienoyl-CoA => 3-Hydroxy-2,6-dimethyl-5-methylene-heptanoyl-CoA. trans-2-Methyl-5-isopropylhexa-2,5-dienoyl-CoA + H2O <=> 3-Hydroxy-2,6-dimethyl-5-methylene-heptanoyl-CoA (R06412, EC 4.2.1.17). Catalysed by enoyl-CoA hydratase: H7F36_01925.
- Citronellyl-CoA => Geranoyl-CoA. Citronellyl-CoA + Acceptor <=> Geranoyl-CoA + Reduced acceptor (R08089, EC 1.3.99.-). Catalysed by citronellyl-CoA dehydrogenase: H7F36_11390.
